A KEGG organism pathway
Organism: Tolypothrix sp. PCC 7601 (Prokaryotes > Bacteria > Cyanobacteriota > Tolypothrix)
The steps and any description are KEGG's general ones. This genome's genes are matched to them by orthology.
Only part of this genome's gene assignments is listed here.

Reactions
* 2,5-Dichloro-carboxymethylenebut-2-en-4-olide => 2,5-Dichloro-4-oxohex-2-enedioate. 2,5-Dichloro-carboxymethylenebut-2-en-4-olide + H2O <=> 2,5-Dichloro-4-oxohex-2-enedioate (R06835, EC 3.1.1.45). Catalysed by carboxymethylenebutenolidase: HG267_07925, HG267_17960, HG267_25125, HG267_27560, HG267_28140.
* Chloroacetic acid => Glycolate. Chloroacetic acid + H2O <=> Glycolate + Hydrochloric acid (R05287, EC 3.8.1.2). Catalysed by 2-haloacid dehalogenase: HG267_12395.
* cis-2-Chloro-4-carboxymethylenebut-2-en-1,4-olide => 2-Chloromaleylacetate. cis-2-Chloro-4-carboxymethylenebut-2-en-1,4-olide + H2O <=> 2-Chloromaleylacetate (R05511, EC 3.1.1.45). Catalysed by carboxymethylenebutenolidase: HG267_07925, HG267_17960, HG267_25125, HG267_27560, HG267_28140.
* trans-4-Carboxymethylenebut-2-en-4-olide => 2-Maleylacetate. trans-4-Carboxymethylenebut-2-en-4-olide + H2O <=> 2-Maleylacetate (R06838, EC 3.1.1.45). Catalysed by carboxymethylenebutenolidase: HG267_07925, HG267_17960, HG267_25125, HG267_27560, HG267_28140.
* cis-4-Carboxymethylenebut-2-en-4-olide => 2-Maleylacetate. cis-4-Carboxymethylenebut-2-en-4-olide + H2O <=> 2-Maleylacetate (R03893, EC 3.1.1.45). Catalysed by carboxymethylenebutenolidase: HG267_07925, HG267_17960, HG267_25125, HG267_27560, HG267_28140.
* Protoanemonin => cis-Acetylacrylate. Protoanemonin + H2O <=> cis-Acetylacrylate (R05510, EC 3.1.1.45). Catalysed by carboxymethylenebutenolidase: HG267_07925, HG267_17960, HG267_25125, HG267_27560, HG267_28140.
* 2,3,5-Trichlorodienelactone => 2,3,5-Trichloromaleylacetate. 2,3,5-Trichlorodienelactone + H2O <=> 2,3,5-Trichloromaleylacetate (R09136, EC 3.1.1.45). Catalysed by carboxymethylenebutenolidase: HG267_07925, HG267_17960, HG267_25125, HG267_27560, HG267_28140.

This pathway is Chlorocyclohexane and chlorobenzene degradation - Tolypothrix sp. PCC 7601.
KEGG pathway toi00361
Class: Metabolism > Xenobiotics biodegradation and metabolism
